AUG15_reduced_model_CF_WT_P4_Bio143 (LewisLabUCSD/iCHO3K): EICOSANOID METABOLISM
Organism: an organism or community that the file does not name
40 reactions and 35 genes.

1. Arachidonate 5-lipoxygenase (ALOX52), EC 1.13.11.34
   5-hydroperoxy-6-trans-8,11,14-cis-eicosatetraenoate → h2o + leukotriene a4 cytosol  (cytosol)
   Genes: Alox5

2. Leukotriene A-4 hydrolase (LTA4H), EC 3.3.2.6
   h2o + leukotriene a4 cytosol → 5,12-dihydroxy-6,8,10,14-eicosatetraenoic acid  (cytosol)
   Genes: Lta4h

3. GapFill-R03866 (HMR_1126)
   H+ + o2 + NADPH + 5,12-dihydroxy-6,8,10,14-eicosatetraenoic acid ⇌ h2o + NADP+ + w-hydroxyl leukotriene b4  (cytosol)
   Genes: LOC100755384 or LOC100761725 or LOC100773031 or LOC100773326 or LOC100774306 or LOC100774594

4. Alcohol Dehydrogenase (HMR_1129)
   NAD+ + w-hydroxyl leukotriene b4 ⇌ H+ + NADH + 20-oxo-leukotriene b4  (cytosol)
   Genes: Adhfe1 or LOC100767061 or Adh7 or Adh5 or LOC100767633

5. RE3012 (RE3012C)
   h2o + NAD+ + 20-oxo-leukotriene b4 ⇌ 2 H+ + NADH + w-carboxy leukotriene b4  (cytosol)
   Genes: Aldh9a1 or LOC100757371

6. RE3597 (RE3597C)
   H+ + NADPH + w-carboxy leukotriene b4 ⇌ NADP+ + 20-cooh-10,11-dihydro-ltb4  (cytosol)

7. RE3437 (RE3437C)
   10,11-dihydro-20-trihydroxy-leukotriene b4 ⇌ H+ + h2o + 20-cooh-10,11-dihydro-ltb4  (cytosol)

8. RE3010 (RE3010C)
   NAD+ + 5,12-dihydroxy-6,8,10,14-eicosatetraenoic acid ⇌ H+ + NADH + 12-oxo-leukotriene b4  (cytosol)
   Genes: Chcr2 or LOC100752270 or Chcr1 or Cbr3

9. RE3430 (RE3430C)
   H+ + NADPH + 12-oxo-leukotriene b4 ⇌ NADP+ + 10,11-dihydro-12-oxo-ltb4  (cytosol)

10. RE3432 (RE3432C)
   H+ + NADPH + 10,11-dihydro-12-oxo-ltb4 ⇌ NADP+ + 10,11-dihydro-leukotriene b4  (cytosol)
   Genes: Chcr2 or LOC100752270 or Chcr1 or Cbr3

11. RE3431 (RE3431C)
   10,11-dihydro-leukotriene b4 ⇌ 10,11-dihydro-12-epi-leukotriene b4  (cytosol)

12. RE3434 (RE3434C)
   H+ + o2 + NADPH + 10,11-dihydro-12-epi-leukotriene b4 → h2o + NADP+ + 20-oh-10,11-dihydro-leukotriene b4  (cytosol)

13. RE3436 (RE3436C)
   H+ + o2 + NADPH + 20-oh-10,11-dihydro-leukotriene b4 → h2o + NADP+ + 10,11-dihydro-20-dihydroxy-ltb4  (cytosol)

14. RE3435 (RE3435C)
   H+ + o2 + NADPH + 10,11-dihydro-20-dihydroxy-ltb4 → h2o + NADP+ + 10,11-dihydro-20-trihydroxy-leukotriene b4  (cytosol)

15. Carbonyl Reductase (NADPH) (HMR_1280)
   NADP+ + 10,11-dihydro-12-epi-leukotriene b4 ⇌ H+ + NADPH + 10,11-dihydro-12-oxo-ltb4  (cytosol)
   Genes: LOC100771290 or Cbr3

16. NADP-Dependent Leukotriene B4 12-Hydroxydehydrogenase (LTB4DH)
   NADP+ + 5,12-dihydroxy-6,8,10,14-eicosatetraenoic acid → H+ + NADPH + 12-oxo-leukotriene b4  (cytosol)
   Genes: Ptgr1

17. Prostaglandin-Endoperoxide Synthase (HMR_1305)
   2 o2 + arachidonic acid → prostaglandin-g2  (endoplasmic reticulum)
   Genes: Ptgs2 or Ptgs1

18. Prostaglandin-Endoperoxide Synthase (HMR_1307)
   2 H+ + prostaglandin-g2 → h2o + prostaglandin h2  (endoplasmic reticulum)
   Genes: Ptgs2 or Ptgs1

19. Thromboxane-A synthase (TXASr), EC 5.3.99.5
   prostaglandin h2 → thromboxane a2  (endoplasmic reticulum)
   Genes: Tbxas1

20. RE3477 (RE3477C)
   h2o [endoplasmic reticulum] + thromboxane a2 [endoplasmic reticulum] ⇌ 2 H+ [cytosol] + 11-Dehydro-thromboxane B2 [cytosol]

21. Prostaglandin-Endoperoxide Synthase (HMR_1390)
   2 o2 + dihomo-gamma-linolenic acid (n-6) → prostaglandin g1  (cytosol)
   Genes: Ptgs2 or Ptgs1

22. Prostaglandin G/H synthase (PGS)
   H+ + 2 o2 + NADPH + arachidonic acid → h2o + NADP+ + prostaglandin h2  (cytosol)
   Genes: Ptgs2 or Ptgs1

23. Prostaglandin-E Synthase (PGESc), EC 5.3.99.3
   prostaglandin h2 → prostaglandin e2  (cytosol)
   Genes: Ptges3

24. Prostaglandin-E2 Synthase (PROSTE2S)
   H+ + prostaglandin e2 ⇌ h2o + prostaglandin-b2  (cytosol)
   Genes: Ptgs2 or Ptgs1

25. Prostaglandin A2 synthase (PROSTGA2S)
   h2o + prostaglandin a2 ⇌ prostaglandin e2  (cytosol)
   Genes: Rpp14 or Scarf2

26. Prostaglandin G/H synthase (PGSr)
   2 o2 + H+ + NADPH + arachidonic acid → h2o + NADP+ + prostaglandin h2  (endoplasmic reticulum)
   Genes: Ptgs2 or Ptgs1

27. RE3010 (RE3010M)
   NAD+ + leukotriene b4(1-) ⇌ H+ + NADH + 12-oxo-leukotriene b4  (mitochondrion)
   Genes: LOC100771290

28. RE3432 (RE3432M)
   H+ + NADPH + 10,11-dihydro-12-oxo-ltb4 ⇌ NADP+ + 10,11-dihydro-12-epi-leukotriene b4  (mitochondrion)
   Genes: LOC100771290

29. RE3446 (RE3446M)
   CoA + atp c10h12n5o13p3 + 10,11-dihydro-12-epi-leukotriene b4 ⇌ amp c10h12n5o7p + diphosphate + 10,11-dihydro-ltb4-coa  (mitochondrion)
   Genes: Acsl6 or Acsl5 or Acsl3 or Acsl1 or Acsl4

30. Long-Chain-Fatty-Acid Coenzyme A Ligase (HMR_1264)
   CoA + atp c10h12n5o13p3 + 10,11-dihydro-leukotriene b4 ⇌ amp c10h12n5o7p + diphosphate + 10,11-dihydro-ltb4-coa  (mitochondrion)
   Genes: Acsl4 or Acsbg1 or Acsl3 or Acsbg2 or Slc27a2 or Acsl1 or Acsl6 or Acsl5

31. RE3432 (RE3432X)
   H+ + NADPH + 10,11-dihydro-12-oxo-ltb4 ⇌ NADP+ + 10,11-dihydro-12-epi-leukotriene b4  (peroxisome)
   Genes: LOC100771290

32. RE3446 (RE3446X)
   CoA + atp c10h12n5o13p3 + 10,11-dihydro-12-epi-leukotriene b4 ⇌ diphosphate + amp c10h12n5o7p + 10,11-dihydro-ltb4-coa  (peroxisome)
   Genes: Acsl6 or Acsl3 or Acsl1 or Acsl4 or Slc27a2 or Acsl5

33. Long-Chain-Fatty-Acid Coenzyme A Ligase (HMR_1266)
   CoA + atp c10h12n5o13p3 + 10,11-dihydro-leukotriene b4 ⇌ diphosphate + amp c10h12n5o7p + 10,11-dihydro-ltb4-coa  (peroxisome)
   Genes: Acsl4 or Acsbg1 or Acsl3 or Acsbg2 or Slc27a2 or Acsl1 or Acsl6 or Acsl5

34. RE3496 (RE3496C)
   pgh3 ⇌ prostaglandin e3  (cytosol)

35. Prostaglandin-E Synthase (PROSTE3S)
   prostaglandin h3 ⇌ prostaglandin e3  (cytosol)

36. RE3587 (RE3587C)
   prostaglandin h1 ⇌ prostaglandin e1  (cytosol)

37. Carbonyl Reductase (NADPH) (HMR_1102)
   NADP+ + leukotriene b4(1-) → H+ + NADPH + 12-oxo-leukotriene b4  (mitochondrion)
   Genes: Cbr3

38. Carbonyl Reductase (NADPH) (HMR_1232)
   H+ + NADPH + 10,11-dihydro-12-oxo-ltb4 → NADP+ + 10,11-dihydro-leukotriene b4  (mitochondrion)
   Genes: Cbr3

39. Carbonyl Reductase (NADPH) (HMR_1233)
   H+ + NADPH + 10,11-dihydro-12-oxo-ltb4 → NADP+ + 10,11-dihydro-leukotriene b4  (peroxisome)
   Genes: Cbr3

40. Prostaglandin-Endoperoxide Synthase (PRSOTGEPS)
   2 H+ + 2 o2 + NADPH + 5,8,11,14,17-eicosapentenoic acid → h2o + NADP+ + prostaglandin h3  (cytosol)
   Genes: Ptgs2 or Ptgs1